# Alanine, aspartate and glutamate metabolism - Streptococcus pyogenes M1 GAS (serotype M1)
KEGG pathway spy00250
Organism: Streptococcus pyogenes M1 GAS (serotype M1) (Prokaryotes > Bacteria > Bacilli > Streptococcus)
Projected from a reference pathway through KEGG orthologs, so not all of it need apply to this organism.
Class: Metabolism > Amino acid metabolism

[Reactions]
  Succinate semialdehyde => Succinate. Succinate semialdehyde + NAD+ + H2O <=> Succinate + NADH + H+ (R00713, EC 1.2.1.16). Catalysed by succinate-semialdehyde dehydrogenase / glutarate-semialdehyde dehydrogenase: gabD (SPy_1067).
  Succinate semialdehyde => Succinate. Succinate semialdehyde + NADP+ + H2O <=> Succinate + NADPH + H+ (R00714, EC 1.2.1.16, 1.2.1.79). Catalysed by succinate-semialdehyde dehydrogenase / glutarate-semialdehyde dehydrogenase: gabD.
  L-Glutamate => L-Glutamine. ATP + L-Glutamate + Ammonia <=> ADP + Orthophosphate + L-Glutamine (R00253, EC 6.3.1.2). Catalysed by glutamine synthetase: glnA (SPy_1877).
  L-Glutamine => Ammonia + L-Glutamate. L-Glutamine + H2O <=> L-Glutamate + Ammonia (R00256, EC 6.3.5.5). Catalysed by carbamoyl-phosphate synthase large subunit: carB (SPy_0835); carbamoyl-phosphate synthase small subunit: carA (SPy_0833).
  L-Glutamine => Carbamoyl phosphate. 2 ATP + L-Glutamine + HCO3- + H2O <=> 2 ADP + Orthophosphate + L-Glutamate + Carbamoyl phosphate (R00575, EC 6.3.5.5). Catalysed by carbamoyl-phosphate synthase large subunit: carB; carbamoyl-phosphate synthase small subunit: carA.
  L-Glutamine => D-Glucosamine 6-phosphate. L-Glutamine + D-Fructose 6-phosphate <=> L-Glutamate + D-Glucosamine 6-phosphate (R00768, EC 2.6.1.16). Catalysed by glutamine---fructose-6-phosphate transaminase (isomerizing): glmS (SPy_1280).
  L-Glutamine => 5-Phosphoribosylamine. 5-Phosphoribosylamine + Diphosphate + L-Glutamate <=> L-Glutamine + 5-Phospho-alpha-D-ribose 1-diphosphate + H2O (R01072, EC 2.4.2.14). Catalysed by amidophosphoribosyltransferase: purF (SPy_0026).
  L-Alanine <=> Pyruvate. L-Alanine + 2-Oxoglutarate <=> Pyruvate + L-Glutamate (R00258, EC 2.6.1.2). Catalysed by alanine-synthesizing transaminase: SPy_1779.
  L-Aspartate => L-Asparagine. ATP + L-Aspartate + Ammonia <=> AMP + Diphosphate + L-Asparagine (R00483, EC 6.3.1.1). Catalysed by aspartate--ammonia ligase: asnA (SPy_1539).
  L-Asparagine => L-Aspartate. L-Asparagine + H2O <=> L-Aspartate + Ammonia (R00485, EC 3.5.1.1). Catalysed by L-asparaginase: asnB (SPy_1782).
  L-Asparagine => 2-Oxosuccinamate. L-Asparagine + 2-Oxo acid <=> 2-Oxosuccinamate + L-Amino acid (R01346, EC 2.6.1.14). Catalysed by asparagine---oxo-acid transaminase: aspC (SPy_0650).
  L-Aspartate => N6-(1,2-Dicarboxyethyl)-AMP. GTP + IMP + L-Aspartate <=> GDP + Orthophosphate + N6-(1,2-Dicarboxyethyl)-AMP (R01135, EC 6.3.4.4). Catalysed by adenylosuccinate synthase: purA (SPy_0160).
  N6-(1,2-Dicarboxyethyl)-AMP => Fumarate. N6-(1,2-Dicarboxyethyl)-AMP <=> Fumarate + AMP (R01083, EC 4.3.2.2). Catalysed by adenylosuccinate lyase: purB (SPy_0036).
  L-Aspartate => N-Carbamoyl-L-aspartate. Carbamoyl phosphate + L-Aspartate <=> Orthophosphate + N-Carbamoyl-L-aspartate (R01397, EC 2.1.3.2). Catalysed by aspartate carbamoyltransferase catalytic subunit: pyrB (SPy_0832).

[Compounds on the reference map, across all species]
Ammonia; Pyruvate; L-Glutamate; 2-Oxoglutarate; Oxaloacetate; L-Alanine; Succinate; L-Aspartate; L-Glutamine; Fumarate; L-Asparagine; Citrate; Carbamoyl phosphate; Succinate semialdehyde; 4-Aminobutanoate; D-Glucosamine 6-phosphate; D-Aspartate; N-Carbamoyl-L-aspartate; 2-Oxoglutaramate; N-Acetyl-L-aspartate; 2-Oxosuccinamate; 5-Phosphoribosylamine; N-(L-Arginino)succinate; N6-(1,2-Dicarboxyethyl)-AMP; (S)-1-Pyrroline-5-carboxylate; N-Acetylaspartylglutamate; beta-Citryl-L-glutamate; N-Acetylaspartylglutamylglutamate

[Related pathways]
  Glycolysis / Gluconeogenesis; Citrate cycle (TCA cycle); Arginine biosynthesis; Purine metabolism; Pyrimidine metabolism; Glycine, serine and threonine metabolism; Arginine and proline metabolism; Histidine metabolism; Cyanoamino acid metabolism; D-Amino acid metabolism; Glutathione metabolism; Amino sugar and nucleotide sugar metabolism; Pyruvate metabolism; Glyoxylate and dicarboxylate metabolism; Butanoate metabolism; Nicotinate and nicotinamide metabolism; Pantothenate and CoA biosynthesis; Nitrogen metabolism
